V_cholerae_N16961 (behzadk/ParaGEM), a genome-scale metabolic model of an organism or community that the file does not name: subsystems with one or two reactions
The model file names no subsystems; reactions are grouped by the subsystem or pathway that their identifiers have in BiGG, VMH, KEGG or MetaCyc, so a group may be only a fragment of its pathway.

Benzoate degradation
- CoA + 3-Oxoadipyl-CoA => Acetyl-CoA + Succinyl-CoA in the cytosol. 3-oxoadipyl-CoA thiolase (EC 2.3.1.174), encoded by AAF96590_1.

Urea cycle and metabolism of amino groups
- 4-Aminobutanal + H2O + NADP+ => 4-Aminobutanoate + 2 H+ + NADPH in the cytosol. 4-Aminobutyraldehyde:NAD+ oxidoreductase (EC 1.2.1.3), encoded by AAF94687_1 or AAF94967_1.

Carbohydrate Metabolism
- (S)-2-Acetolactate + H+ => CO2 + R Acetoin in the cytosol. Acetolactate decarboxylase (EC 4.1.1.5), encoded by AAF94743_1.

Fatty Acid Degradation
- H+ + Trans-Hex-2-enoyl-CoA + NADH => Hexanoyl-CoA (n-C6:0CoA) + NAD+ in the cytosol. Acyl-CoA dehydrogenase (hexanoyl-CoA) (EC 1.3.1.44), encoded by AAF95375_1.
- ATP + CoA + Tetradecanoate (n-C14:0) => AMP + Diphosphate + Tetradecanoyl-CoA (n-C14:0CoA) in the cytosol. Fatty acid  CoA ligase  tetradecanoate, encoded by AAF93425_1.

Propanoate metabolism
- ATP + CoA + Propionate (n-C3:0) => AMP + Propanoyl-CoA + Diphosphate in the cytosol. Acetyl-CoA synthase (propionate) (EC 6.2.1.17), encoded by AAF94498_1 or AAF96727_1.

Alternate Carbon, Butanediol Metabolism
- CoA + NAD+ + R Acetoin => Acetaldehyde + Acetyl-CoA + H+ + NADH in the cytosol. Acetoin dehydrogenase, no gene assigned.

IMP Biosynthesis
- 5-amino-1-(5-phospho-D-ribosyl)imidazole + CO2 <=> 5-amino-1-(5-phospho-D-ribosyl)imidazole-4-carboxylate + H+ in the cytosol. Phosphoribosylaminoimidazole carboxylase (EC 4.1.1.21), encoded by AAF93229_1 and AAF93230_1.

ARG transport
- Ornithine [cytosol] + L-Arginine [extracellular space] <=> L-Arginine [cytosol] + Ornithine [extracellular space]. Arginine/ornithine antiporter, encoded by AAF93606_1.

Alternate Carbon and Nitrogen source, Amines and Polyamines Metabolism
- Betaine aldehyde + H2O + NADP+ => Glycine betaine + 2 H+ + NADPH in the cytosol. Betaine-aldehyde dehydrogenase (EC 1.2.1.8), no gene assigned.

Cellulose Metabolism
- Phosphate + Cellobiose <=> D-Glucose 1-phosphate + D-Glucose in the cytosol. Cellobiose phosphorylase (EC 2.4.1.20), encoded by AAF93778_1.

Other Amino Acid Metabolism
- Choline + NAD+ => Betaine aldehyde + H+ + NADH in the cytosol. Choline dehydrogenase (EC 1.1.1.1), encoded by AAF95181_1.

Nucleotide Metabolism
- CMP + H+ + H2O => Ammonium + UMP in the cytosol. CMP deaminase (EC 3.5.4.12), encoded by AAF93351_1 or AAF96738_1.

Nucleotides
- CMP + CTP <=> 2 CDP in the cytosol. Adenylate kinase, encoded by AAF94147_1.
- CTP + DCMP <=> CDP + DCDP in the cytosol. Adenylate kinase, encoded by AAF94147_1.

Pyrimidine metabolism
- DCMP + H+ + H2O <=> DUMP + Ammonium in the cytosol. DCMP deaminase (EC 3.5.4.12), encoded by AAF93351_1 or AAF96738_1.

Riboflavin metabolism
- GTP + 3 H2O => Formate + 2 H+ + Diphosphate + 2 5 Diamino 6 hydroxy 4 5 phosphoribosylamino pyrimidine in the cytosol. GTP cyclohydrolase II, encoded by AAF94422_1 or AAF95413_1.
- H+ + H2O + 2 5 Diamino 6 hydroxy 4 5 phosphoribosylamino pyrimidine => 5-Amino-6-(5'-phosphoribosylamino)uracil + Ammonium in the cytosol. Diaminohydroxyphosphoribosylaminopyrimidine deaminase, no gene assigned.

Tetrahydrobiopterin
- H+ + NADH + 6,7-Dihydrobiopterin => NAD+ + Tetrahydrobiopterin in the cytosol. 6,7-dihydropteridine reductase (EC 1.5.1.34), no gene assigned.

Phosphate and sulfur
- Methanesulfonate + O2 + Flavin mononucleotide reduced => Formaldehyde + FMN + H+ + H2O + Sulfite in the cytosol. FmnRD dependent monooxygenase  methanesulfonate, no gene assigned.
- 4 H+ + 3 NADPH + Sulfite => 3 H2O + Hydrogen sulfide + 3 NADP+ in the cytosol. Sulfite reductase  NADPH2 (EC 1.8.1.2), encoded by AAF93180_1.

Membrane bioenergetics
- FMN + H+ + NADPH => NADP+ + Flavin mononucleotide reduced in the cytosol. FMN reductase  NADPH dependent, encoded by AAF93880_1.

Central Metabolism
- FAD + Glycerol 3-phosphate => Dihydroxyacetone phosphate + FADH2 in the cytosol. Glycerol-3-phosphate dehydrogenase (FAD) (EC 1.1.99.5), encoded by AAF96558_1.
- Myo-Inositol + NAD+ => H+ + NADH + 2-Inosose in the cytosol. Inositol 2-dehydrogenase (EC 1.1.1.18), encoded by AAF96942_1.

Glyoxylate Metabolism
- ATP + (R)-Glycerate => 3-Phospho-D-glycerate + ADP + H+ in the cytosol. Glycerate kinase (EC 2.7.1.31), encoded by AAF96800_1.

Calvin cycle/Pentose phosphate pathway
- (R)-S-Lactoylglutathione <=> Reduced glutathione + Methylglyoxal in the cytosol. Glyoxalase I; Ni-dependent (EC 4.4.1.5), encoded by AAF94171_1.

Butanoate metabolism
- CO2 + H2O <=> H+ + Bicarbonate in the cytosol. HCO3 equilibration reaction (EC 4.2.1.1), encoded by AAF93753_1 (can also be spontaneous).

Tyrosine metabolism
- 2-Hydroxyhepta-2-4-dienedioate <=> 2-Oxohept-3-ene-1,7-dioate in the cytosol. 2-hydroxyhepta-2,4-diene-1,7-dioate isomerase, encoded by AAF96900_1.

Channel-type facilitator
- Potassium [cytosol] + H+ [extracellular space] => H+ [cytosol] + Potassium [extracellular space]. Potassium transport out via proton antiport, encoded by AAF96065_1 or AAF96066_1 or AAF96068_1 or AAF96069_1 or AAF96070_1.
- Nitrite [cytosol] => Nitrite [extracellular space]. Nitrite transport, extracellular, no gene assigned.

Polyprenyl Metabolism
- 2-C-methyl-D-erythritol 2,4-cyclodiphosphate + H+ => 1-hydroxy-2-methyl-2-(E)-butenyl 4-diphosphate + H2O in the cytosol. 2C-methyl-D-erythritol 2,4 cyclodiphosphate dehydratase, encoded by AAF93924_1.

Other
- H+ + Ammonia <=> Ammonium in the cytosol. Ammomnium proton dissociation, spontaneous (no gene).

Biomass and maintenance functions
- ATP + H2O => ADP + H+ + Phosphate in the cytosol. Nucleoside-triphosphatase (ATP) (EC 3.6.4.9), encoded by AAF93513_1 or AAF93803_1 or AAF93917_1.
- ATP + H2O => ADP + H+ + Phosphate in the cytosol. ATP maintenance requirement (EC 3.6.1.15, 3.6.1.3, 3.6.1.5), spontaneous (no gene).

Nitrite metabolism
- Nitrate + Reduced thioredoxin => H2O + Nitrite + Oxidized thioredoxin in the cytosol. NTRARz, encoded by AAF93896_1.

Homogentisate Pathway
- O2 + L-Phenylalanine + Tetrahydrobiopterin => H2O + L-Tyrosine + 6,7-Dihydrobiopterin in the cytosol. L-Phenylalanine,tetrahydrobiopterin:oxygen oxidoreductase (4-hydroxylating) Phenylalanine, tyrosine and tryptophan biosynthesis EC:1.14.16.1, encoded by AAF96726_1.

Respiration
- ATP + Diphosphate => ADP + Inorganic triphosphate in the cytosol. Polyphosphate kinase, encoded by AAF93888_1 or AAF93893_1.
- ATP + Phosphate => ADP + Diphosphate in the cytosol. Polyphosphate kinase, encoded by AAF93888_1 or AAF93893_1.

Putative Transporters
- H+ [extracellular space] + Phenylpropanoate [extracellular space] <=> H+ [cytosol] + Phenylpropanoate [cytosol]. 3-phenylpropionate transport via proton symport, reversible, no gene assigned.

Vitamin B6 metabolism
- O2 + Pyridoxine => Hydrogen peroxide + Pyridoxal in the cytosol. Pyridoxine oxidase (EC 1.4.3.5), encoded by AAF96104_1.

ATP-driven transport
- ATP [cytosol] + H2O [cytosol] + Raffinose [extracellular space] => ADP [cytosol] + H+ [cytosol] + Phosphate [cytosol] + Raffinose [cytosol]. Raffinose transport via ABC system (import), no gene assigned.

Raffinose Metabolism
- H2O + Raffinose => D-Fructose + Melibiose in the cytosol. Raffinose hydrolyzing enzyme (EC 3.2.1.26), encoded by AAF96556_1.

Alternate Carbon source
- H2O + Raffinose => D-Fructose + Melibiose in the periplasm. Raffinose hydrolase (EC 3.2.1.26), no gene assigned.

Oxidoreduction of electron transfer metabolites
- H+ + NADPH + Succinyl-CoA <=> CoA + NADP+ + Succinic semialdehyde in the cytosol. Succinyl-coA reductase (NADPH) (EC 1.2.1.76), encoded by AAF94895_1.

SUCC transport
- ATP [cytosol] + H2O [cytosol] + Succinate [extracellular space] => ADP [cytosol] + H+ [cytosol] + Phosphate [cytosol] + Succinate [cytosol]. Succinate transport via ABC system, encoded by AAF94928_1.

FUM transport
- Succinate [cytosol] + Fumarate [extracellular space] <=> Fumarate [cytosol] + Succinate [extracellular space]. Succinate:fumarate antiporter, encoded by AAF96117_1 or AAF96566_1.

Cofactor and Prosthetic Group Metabolism
- Hydrogen peroxide + Reduced thioredoxin => 2 H2O + Oxidized thioredoxin in the cytosol. Hydrogen peroxide reductase (thioredoxin) (EC 1.11.1.16), encoded by (AAF93480_1 and AAF95305_1) or (AAF95305_1 and AAF96650_1).

Nucleotide interconversion
- DUMP + Reduced FMN + 5,10-Methylenetetrahydrofolate => DTMP + FMN + 5,6,7,8-Tetrahydrofolate in the cytosol. TMDSf (EC 2.1.1.45), no gene assigned.

Thiamine metabolism
- H2O + Thiamin => 4-Amino-5-hydroxymethyl-2-methylpyrimidine + 4-Methyl-5-(2-hydroxyethyl)-thiazole + H+ in the cytosol. Thiaminase (EC 3.5.99.2), no gene assigned.

Tryptophan metabolism
- 2-Oxoglutarate + L-Tryptophan <=> L-Glutamate + Indolepyruvate in the cytosol. Tryptophan transaminase (EC 2.6.1.27), encoded by AAF93348_1 or AAF96769_1.